One subsystem of cochliobolus_maize_leaf_community (niazchebuet/mazie_CH), a genome-scale metabolic model of an organism or community that the file does not name: 18 reactions and 13 genes.
The model file names no subsystems; reactions are grouped by the subsystem or pathway that their identifiers have in BiGG, VMH, KEGG or MetaCyc, so a group may be only a fragment of its pathway.

reaction | equation | compartment | EC | gene rule | PMID
(S)-2-Amino-6-oxohexanoate hydro-lyase (spontaneous) | Allysine -> H2O + (S)-2,3,4,5-Tetrahydropyridine-2-Carboxylate | cytosol | - | GRMZM2G130440 | -
(S)-2-Amino-6-oxohexanoate hydro-lyase (spontaneous) | Allysine -> H2O + (S)-2,3,4,5-Tetrahydropyridine-2-Carboxylate | d | - | GRMZM2G130440 | -
pseudotropine NADP+ 3-oxidoreductase | Tropine + NADP -> Tropinone + H+ + NADPH | mitochondrion | - | GRMZM2G370988 | -
pseudotropine NADP+ 3-oxidoreductase | Tropine + NADP -> Tropinone + H+ + NADPH | compartment p | - | GRMZM2G370988 | -
pseudotropine NADP+ 3-oxidoreductase | Tropine + NADP -> Tropinone + H+ + NADPH | compartment x | - | GRMZM2G370988 | -
pseudotropine NADP+ 3-oxidoreductase | Tropine + NADP -> Tropinone + H+ + NADPH | nucleus | - | GRMZM2G370988 | -
pseudotropine NADP+ 3-oxidoreductase | Tropine + NADP -> Tropinone + H+ + NADPH | q | - | GRMZM2G370988 | -
primary-amine oxidase | N-Methylputrescine + H+ + Oxygen -> 1-Methylpyrrolinium + Hydrogen Peroxide + Ammonia | mitochondrion | - | GRMZM2G147884 or GRMZM2G359298 or GRMZM2G147884 or GRMZM2G042660 or GRMZM2G359298 or GRMZM2G042660 | -
primary-amine oxidase | N-Methylputrescine + H+ + Oxygen -> 1-Methylpyrrolinium + Hydrogen Peroxide + Ammonia | compartment p | - | GRMZM2G147884 or GRMZM2G359298 or GRMZM2G147884 or GRMZM2G042660 or GRMZM2G359298 or GRMZM2G042660 | -
primary-amine oxidase | N-Methylputrescine + H+ + Oxygen -> 1-Methylpyrrolinium + Hydrogen Peroxide + Ammonia | compartment x | - | GRMZM2G147884 or GRMZM2G359298 or GRMZM2G147884 or GRMZM2G042660 or GRMZM2G359298 or GRMZM2G042660 | -
primary-amine oxidase | N-Methylputrescine + H+ + Oxygen -> 1-Methylpyrrolinium + Hydrogen Peroxide + Ammonia | nucleus | - | GRMZM2G147884 or GRMZM2G359298 or GRMZM2G147884 or GRMZM2G042660 or GRMZM2G359298 or GRMZM2G042660 | -
primary-amine oxidase | N-Methylputrescine + H+ + Oxygen -> 1-Methylpyrrolinium + Hydrogen Peroxide + Ammonia | q | - | GRMZM2G147884 or GRMZM2G359298 or GRMZM2G147884 or GRMZM2G042660 or GRMZM2G359298 or GRMZM2G042660 | -
primary-amine oxidase | Cadaverine + H2O + Oxygen <-> 5-Aminopentanal + Hydrogen Peroxide + Ammonia | mitochondrion | - | GRMZM2G147884 or GRMZM2G359298 or GRMZM2G042660 or GRMZM2G145204 or GRMZM2G009114 or GRMZM2G173729 or AC186500.3_FGP001 or GRMZM2G139028 or AC197757.3_FGP003 or GRMZM2G430115 or GRMZM2G473915 | -
primary-amine oxidase | Cadaverine + Oxygen + H2O <-> 5-Aminopentanal + Hydrogen Peroxide + Ammonia | compartment x | - | GRMZM2G147884 or GRMZM2G359298 or GRMZM2G042660 or GRMZM2G145204 or GRMZM2G009114 or GRMZM2G173729 or AC186500.3_FGP001 or GRMZM2G139028 or AC197757.3_FGP003 or GRMZM2G430115 or GRMZM2G473915 | -
primary-amine oxidase | Cadaverine + H2O + Oxygen <-> 5-Aminopentanal + Hydrogen Peroxide + Ammonia | nucleus | - | GRMZM2G147884 or GRMZM2G359298 or GRMZM2G042660 or GRMZM2G145204 or GRMZM2G009114 or GRMZM2G173729 or AC186500.3_FGP001 or GRMZM2G139028 or AC197757.3_FGP003 or GRMZM2G430115 or GRMZM2G473915 | -
rxn04572 | Piperideine + H2O -> 5-Aminopentanal | mitochondrion | - | - | -
rxn04572 | Piperideine + H2O -> 5-Aminopentanal | compartment x | - | - | -
rxn04572 | Piperideine + H2O -> 5-Aminopentanal | nucleus | - | - | -

Subsystem: Tropane, piperidine and pyridine alkaloid biosynthesis